Path2Models BMID000000141558: D-Alanine metabolism
Organism: Neisseria lactamica (strain 020-06)
2 reactions and 4 genes.
The model assigns no subsystems; reactions are grouped by the KEGG pathway of their KEGG reaction, so a group may be only a fragment of its pathway. Arrows are two-way because the pipeline did not curate directions.

reaction | equation | compartment | EC | gene rule | PMID
MNXR614_i: D-alanine:D-alanine ligase (ADP-forming) | H(+) + D-alanyl-D-alanine + ADP + phosphate <-> 2 D-alanine zwitterion + ATP | intracellular | 6.3.2.4 | NLA_4740 or MetaCyc_GJ91_497_MONOMER | -
MNXR626_i: alanine racemase | D-alanine zwitterion <-> L-alanine zwitterion | intracellular | 5.1.1.1 | NLA_6330 or MetaCyc_GJ91_660_MONOMER | -